One subsystem of GCF_027691005.1 (pascalaldo/bigg_models_data), a genome-scale metabolic model of an organism or community that the file does not name: 28 reactions and 51 genes.
The model file names no subsystems; reactions are grouped by the subsystem or pathway that their identifiers have in BiGG, VMH, KEGG or MetaCyc, so a group may be only a fragment of its pathway.

1. Acetaldehyde reversible transport
   Acetaldehyde [extracellular space] <-> Acetaldehyde [cytosol]
   Genes: none (spontaneous)

2. N-acetyl-D-mannosamine transport via PTS
   N-Acetyl-D-mannosamine [extracellular space] + Phosphoenolpyruvate [cytosol] -> N-Acetyl-D-mannosamine 6-phosphate [cytosol] + Pyruvate [cytosol]
   Genes: CLOINNGCF_027691005_11235 or (CLOINNGCF_027691005_07490 and CLOINNGCF_027691005_13980)

3. N-acetylneuraminate proton symport
   N-Acetylneuraminate [extracellular space] + H+ [extracellular space] -> N-Acetylneuraminate [cytosol] + H+ [cytosol]
   Genes: CLOINNGCF_027691005_17630

4. L alanine reversible transport via proton symport
   L-Alanine [extracellular space] + H+ [extracellular space] -> L-Alanine [cytosol] + H+ [cytosol]
   Genes: CLOINNGCF_027691005_00685 or CLOINNGCF_027691005_13585

5. Alanine-Sodium symporter
   L-Alanine [extracellular space] + Sodium [extracellular space] -> L-Alanine [cytosol] + Sodium [cytosol]
   Genes: CLOINNGCF_027691005_00685 or CLOINNGCF_027691005_13585

6. Biotin uptake
   Biotin [extracellular space] + H+ [extracellular space] -> Biotin [cytosol] + H+ [cytosol]
   Genes: CLOINNGCF_027691005_14135

7. Benzoate transport (diffusion)
   Benzoate [extracellular space] <-> Benzoate [cytosol]
   Genes: none (spontaneous)

8. CO2 transporter via diffusion
   CO2 [extracellular space] <-> CO2 [cytosol]
   Genes: none (spontaneous)

9. Deoxyribose transport via ABC system
   ATP [cytosol] + Deoxyribose [extracellular space] + H2O [cytosol] -> ADP [cytosol] + Deoxyribose [cytosol] + H+ [cytosol] + Phosphate [cytosol]
   Genes: CLOINNGCF_027691005_03745 and CLOINNGCF_027691005_17065

10. Iron  II  transport
   Fe2+ [extracellular space] -> Fe2+ [cytosol]
   Genes: CLOINNGCF_027691005_01735 or CLOINNGCF_027691005_01740 or CLOINNGCF_027691005_04470 or CLOINNGCF_027691005_07740 or CLOINNGCF_027691005_11165 or CLOINNGCF_027691005_11265 or CLOINNGCF_027691005_11270 or CLOINNGCF_027691005_11275 or CLOINNGCF_027691005_13600

11. Fructose transport via PEP:Pyr PTS (f6p generating)
   D-Fructose [extracellular space] + Phosphoenolpyruvate [cytosol] -> D-Fructose 6-phosphate [cytosol] + Pyruvate [cytosol]
   Genes: CLOINNGCF_027691005_06385 or (CLOINNGCF_027691005_03820 and CLOINNGCF_027691005_03825) or (CLOINNGCF_027691005_09175 and CLOINNGCF_027691005_09180) or (CLOINNGCF_027691005_00465 and CLOINNGCF_027691005_08630 and CLOINNGCF_027691005_14420) or (CLOINNGCF_027691005_03975 and CLOINNGCF_027691005_03980 and CLOINNGCF_027691005_07780) or (CLOINNGCF_027691005_02010 and CLOINNGCF_027691005_02015 and CLOINNGCF_027691005_02020 and CLOINNGCF_027691005_02030) or (CLOINNGCF_027691005_05915 and CLOINNGCF_027691005_08195 and CLOINNGCF_027691005_09790 and CLOINNGCF_027691005_12545) or (CLOINNGCF_027691005_07285 and CLOINNGCF_027691005_09115 and CLOINNGCF_027691005_12230 and CLOINNGCF_027691005_12445)

12. Glycine reversible transport via proton symport
   Glycine [extracellular space] + H+ [extracellular space] -> Glycine [cytosol] + H+ [cytosol]
   Genes: CLOINNGCF_027691005_13585

13. Guanine transport
   Guanine [extracellular space] <-> Guanine [cytosol]
   Genes: CLOINNGCF_027691005_14590

14. Guanine reversible transport via proton symport
   Guanine [extracellular space] + H+ [extracellular space] -> Guanine [cytosol] + H+ [cytosol]
   Genes: CLOINNGCF_027691005_16895

15. H2O transport via diffusion
   H2O [extracellular space] <-> H2O [cytosol]
   Genes: none (spontaneous)

16. Hypoxanthine reversible transport via proton symport
   H+ [extracellular space] + Hypoxanthine [extracellular space] -> H+ [cytosol] + Hypoxanthine [cytosol]
   Genes: CLOINNGCF_027691005_16895

17. Potassium reversible transport  via proton symport
   H+ [extracellular space] + Potassium [extracellular space] -> H+ [cytosol] + Potassium [cytosol]
   Genes: CLOINNGCF_027691005_10495

18. Maltose transport in via proton symport
   H+ [extracellular space] + Maltose [extracellular space] -> H+ [cytosol] + Maltose [cytosol]
   Genes: CLOINNGCF_027691005_17630

19. D mannose transport in via proton symport
   H+ [extracellular space] + D-Mannose [extracellular space] -> H+ [cytosol] + D-Mannose [cytosol]
   Genes: CLOINNGCF_027691005_17630

20. Ammonia reversible transport
   Ammonium [extracellular space] <-> Ammonium [cytosol]
   Genes: CLOINNGCF_027691005_19560

21. Heme transport
   Protoheme [extracellular space] <-> Protoheme [cytosol]
   Genes: CLOINNGCF_027691005_03590

22. Spermidine transport in via proton antiport
   H+ [extracellular space] + Spermidine [cytosol] -> H+ [cytosol] + Spermidine [extracellular space]
   Genes: CLOINNGCF_027691005_11515

23. Sucrose transport in via proton symport
   H+ [extracellular space] + Sucrose [extracellular space] -> H+ [cytosol] + Sucrose [cytosol]
   Genes: CLOINNGCF_027691005_17630

24. Thymine reversible transport via facilated diffusion
   Thymine [extracellular space] <-> Thymine [cytosol]
   Genes: CLOINNGCF_027691005_14590

25. Uracil transport via facilated diffusion
   Uracil [extracellular space] <-> Uracil [cytosol]
   Genes: CLOINNGCF_027691005_14590

26. D xylose reversible transport
   D-Xylose [extracellular space] <-> D-Xylose [cytosol]
   Genes: CLOINNGCF_027691005_05510 and CLOINNGCF_027691005_12355 and CLOINNGCF_027691005_16625 and CLOINNGCF_027691005_16630

Boundary reactions, extracellular space, both ways: L-Arabinose.

Boundary reactions, cytosol, both ways: D-Aspartate.

Genes: CLOINNGCF_027691005_11235, CLOINNGCF_027691005_07490, CLOINNGCF_027691005_13980, CLOINNGCF_027691005_17630, CLOINNGCF_027691005_00685, CLOINNGCF_027691005_13585, CLOINNGCF_027691005_14135, CLOINNGCF_027691005_03745, CLOINNGCF_027691005_17065, CLOINNGCF_027691005_01735, CLOINNGCF_027691005_01740, CLOINNGCF_027691005_04470, CLOINNGCF_027691005_07740, CLOINNGCF_027691005_11165, CLOINNGCF_027691005_11265, CLOINNGCF_027691005_11270, CLOINNGCF_027691005_11275, CLOINNGCF_027691005_13600, CLOINNGCF_027691005_06385, CLOINNGCF_027691005_03820, CLOINNGCF_027691005_03825, CLOINNGCF_027691005_09175, CLOINNGCF_027691005_09180, CLOINNGCF_027691005_00465, CLOINNGCF_027691005_08630, CLOINNGCF_027691005_14420, CLOINNGCF_027691005_03975, CLOINNGCF_027691005_03980, CLOINNGCF_027691005_07780, CLOINNGCF_027691005_02010, CLOINNGCF_027691005_02015, CLOINNGCF_027691005_02020, CLOINNGCF_027691005_02030, CLOINNGCF_027691005_05915, CLOINNGCF_027691005_08195, CLOINNGCF_027691005_09790, CLOINNGCF_027691005_12545, CLOINNGCF_027691005_07285, CLOINNGCF_027691005_09115, CLOINNGCF_027691005_12230, CLOINNGCF_027691005_12445, CLOINNGCF_027691005_14590, CLOINNGCF_027691005_16895, CLOINNGCF_027691005_10495, CLOINNGCF_027691005_19560, CLOINNGCF_027691005_03590, CLOINNGCF_027691005_11515, CLOINNGCF_027691005_05510, CLOINNGCF_027691005_12355, CLOINNGCF_027691005_16625, CLOINNGCF_027691005_16630

Subsystem: Transport, extracellular